Fructose and mannose metabolism in Granulibacter bethesdensis CGDNIH1
Subsystem of KBase model GCF_000014285.1, a genome-scale metabolic model of Granulibacter bethesdensis CGDNIH1. It holds 3 reactions and 4 genes.
The model file names no subsystems; reactions are grouped by the subsystem or pathway that their identifiers have in BiGG, VMH, KEGG or MetaCyc, so a group may be only a fragment of its pathway.

1. D-Mannose 6-phosphate 1,6-phosphomutase (rxn01329_c0), EC 5.4.2.8
   D-mannose-6-phosphate ⇌ D-Mannose1-phosphate  (cytosol)
   Genes: GBCGDNIH1_RS03015
   KEGG R01818

2. GDP:D-mannose-1-phosphate guanylyltransferase (rxn00640_c0), EC 2.7.7.22
   GDP + D-Mannose1-phosphate ⇌ Phosphate + GDP-mannose  (cytosol)
   Genes: GBCGDNIH1_RS01845
   KEGG R00883

3. GDP-mannose 4,6-hydro-lyase (GDP-4-dehydro-6-deoxy-D-mannose-forming) (rxn00642_c0), EC 4.2.1.47
   GDP-mannose → H2O + GDP-4-dehydro-D-rhamnose  (cytosol)
   Genes: GBCGDNIH1_RS08660 and GBCGDNIH1_RS11890
   KEGG R00888

Genes: GBCGDNIH1_RS08660, GBCGDNIH1_RS11890, GBCGDNIH1_RS01845, GBCGDNIH1_RS03015